2-Oxocarboxylic acid metabolism - Geobacter sulfurreducens PCA
KEGG pathway gsu01210
Organism: Geobacter sulfurreducens PCA (Prokaryotes > Bacteria > Thermodesulfobacteriota > Geobacter)
Derived from the reference map by orthology, which does not show that the pathway is active here.
Class: Pathway map

[Valine/isoleucine biosynthesis, pyruvate => valine / 2-oxobutanoate => isoleucine (module M00019, complete in this genome)]
(1) Pyruvate => (S)-2-Acetolactate. (S)-2-Acetolactate + CO2 <=> 2 Pyruvate (R00226, EC 2.2.1.6). Catalysed by acetolactate synthase I/II/III large subunit: ilvB (GSU1911); acetolactate synthase I/III small subunit: ilvN (GSU1910).
(2) (S)-2-Acetolactate <=> 3-Hydroxy-3-methyl-2-oxobutanoic acid (R05071, EC 1.1.1.86). Catalysed by ketol-acid reductoisomerase: ilvC (GSU1909).
(3) 3-Hydroxy-3-methyl-2-oxobutanoic acid => (R)-2,3-Dihydroxy-3-methylbutanoate. (R)-2,3-Dihydroxy-3-methylbutanoate + NADP+ <=> 3-Hydroxy-3-methyl-2-oxobutanoic acid + NADPH + H+ (R04440, EC 1.1.1.86). Catalysed by ketol-acid reductoisomerase: ilvC.
  Alternative to steps 2-3: (S)-2-Acetolactate => (R)-2,3-Dihydroxy-3-methylbutanoate. (R)-2,3-Dihydroxy-3-methylbutanoate + NADP+ <=> (S)-2-Acetolactate + NADPH + H+ (R04439, EC 1.1.1.86). Catalysed by ketol-acid reductoisomerase: ilvC.
(4) (R)-2,3-Dihydroxy-3-methylbutanoate => 3-Methyl-2-oxobutanoic acid. (R)-2,3-Dihydroxy-3-methylbutanoate <=> 3-Methyl-2-oxobutanoic acid + H2O (R04441, EC 4.2.1.9). Catalysed by dihydroxy-acid dehydratase: ilvD (GSU1912).
(5) 3-Methyl-2-oxobutanoic acid <=> L-Valine. L-Valine + 2-Oxoglutarate <=> 3-Methyl-2-oxobutanoic acid + L-Glutamate (R01214, EC 2.6.1.42). Catalysed by branched-chain amino acid aminotransferase: ilvE (GSU0656).
(6) New starting compound: 2-Oxobutanoate => (S)-2-Aceto-2-hydroxybutanoate. Pyruvate + 2-Oxobutanoate <=> (S)-2-Aceto-2-hydroxybutanoate + CO2 (R08648, EC 2.2.1.6). Catalysed by acetolactate synthase I/II/III large subunit: ilvB; acetolactate synthase I/III small subunit: ilvN.
(7) (S)-2-Aceto-2-hydroxybutanoate <=> (R)-3-Hydroxy-3-methyl-2-oxopentanoate (R05069, EC 1.1.1.86). Catalysed by ketol-acid reductoisomerase: ilvC.
(8) (R)-3-Hydroxy-3-methyl-2-oxopentanoate => (R)-2,3-Dihydroxy-3-methylpentanoate. (R)-2,3-Dihydroxy-3-methylpentanoate + NADP+ <=> (R)-3-Hydroxy-3-methyl-2-oxopentanoate + NADPH + H+ (R05068, EC 1.1.1.86). Catalysed by ketol-acid reductoisomerase: ilvC.
(9) (R)-2,3-Dihydroxy-3-methylpentanoate => (S)-3-Methyl-2-oxopentanoic acid. (R)-2,3-Dihydroxy-3-methylpentanoate <=> (S)-3-Methyl-2-oxopentanoic acid + H2O (R05070, EC 4.2.1.9). Catalysed by dihydroxy-acid dehydratase: ilvD.
(10) (S)-3-Methyl-2-oxopentanoic acid <=> L-Isoleucine. L-Isoleucine + 2-Oxoglutarate <=> (S)-3-Methyl-2-oxopentanoic acid + L-Glutamate (R02199, EC 2.6.1.42). Catalysed by branched-chain amino acid aminotransferase: ilvE.

[Citrate cycle, first carbon oxidation, oxaloacetate => 2-oxoglutarate (module M00010, complete in this genome)]
(1) Oxaloacetate + Acetyl-CoA => Citrate. Citrate + CoA <=> Acetyl-CoA + H2O + Oxaloacetate (R00351, EC 2.3.3.1). Catalysed by citrate synthase: gltA (GSU1106).
(2) Citrate => Isocitrate. Citrate <=> cis-Aconitate + H2O (R01325, EC 4.2.1.3). Catalysed by aconitate hydratase: acnA (GSU0846), GSU2445; aconitate hydratase 2 / 2-methylisocitrate dehydratase: acnB (GSU1660). Then: Isocitrate <=> cis-Aconitate + H2O (R01900, EC 4.2.1.3). Catalysed by aconitate hydratase: acnA, GSU2445; aconitate hydratase 2 / 2-methylisocitrate dehydratase: acnB. Alternatively: Citrate <=> Isocitrate (R01324, EC 4.2.1.3). Catalysed by aconitate hydratase: acnA, GSU2445; aconitate hydratase 2 / 2-methylisocitrate dehydratase: acnB.
(3) Isocitrate => 2-Oxoglutarate. Isocitrate + NADP+ <=> Oxalosuccinate + NADPH + H+ (R01899, EC 1.1.1.42). Catalysed by isocitrate dehydrogenase: icd (GSU1465). Then: Oxalosuccinate <=> 2-Oxoglutarate + CO2 (R00268, EC 1.1.1.42). Catalysed by isocitrate dehydrogenase: icd. Alternatively: Isocitrate + NADP+ <=> 2-Oxoglutarate + CO2 + NADPH + H+ (R00267, EC 1.1.1.42). Catalysed by isocitrate dehydrogenase: icd.

[Ornithine biosynthesis, glutamate => ornithine (module M00028, complete in this genome)]
(1) L-Glutamate => N-Acetyl-L-glutamate. Acetyl-CoA + L-Glutamate <=> CoA + N-Acetyl-L-glutamate (R00259, EC 2.3.1.1). Catalysed by amino-acid N-acetyltransferase: argA (GSU2061); glutamate N-acetyltransferase / amino-acid N-acetyltransferase: argJ (GSU2049).
(2) N-Acetyl-L-glutamate => N-Acetyl-L-glutamate 5-phosphate. ATP + N-Acetyl-L-glutamate <=> ADP + N-Acetyl-L-glutamate 5-phosphate (R02649, EC 2.7.2.8). Catalysed by acetylglutamate kinase: argB (GSU0150).
(3) N-Acetyl-L-glutamate 5-phosphate => N-Acetyl-L-glutamate 5-semialdehyde. N-Acetyl-L-glutamate 5-semialdehyde + Orthophosphate + NADP+ <=> N-Acetyl-L-glutamate 5-phosphate + NADPH + H+ (R03443, EC 1.2.1.38). Catalysed by N-acetyl-gamma-glutamyl-phosphate reductase: argC (GSU2874).
(4) N-Acetyl-L-glutamate 5-semialdehyde => N-Acetylornithine. N-Acetylornithine + 2-Oxoglutarate <=> N-Acetyl-L-glutamate 5-semialdehyde + L-Glutamate (R02283, EC 2.6.1.11). Catalysed by acetylornithine/N-succinyldiaminopimelate aminotransferase: argD (GSU0151).
(5) N-Acetylornithine => L-Ornithine. N-Acetylornithine + L-Glutamate <=> L-Ornithine + N-Acetyl-L-glutamate (R02282, EC 2.3.1.35). Catalysed by glutamate N-acetyltransferase / amino-acid N-acetyltransferase: argJ.

[Leucine biosynthesis, 2-oxoisovalerate => 2-oxoisocaproate (module M00432, complete in this genome)]
(1) 3-Methyl-2-oxobutanoic acid + Acetyl-CoA => alpha-Isopropylmalate. alpha-Isopropylmalate + CoA <=> Acetyl-CoA + 3-Methyl-2-oxobutanoic acid + H2O (R01213, EC 2.3.3.13). Catalysed by 2-isopropylmalate synthase: cimA (GSU1798), leuA (GSU1906).
(2) alpha-Isopropylmalate => (2R,3S)-3-Isopropylmalate. alpha-Isopropylmalate <=> 2-Isopropylmaleate + H2O (R03968, EC 4.2.1.33). Catalysed by 3-isopropylmalate/(R)-2-methylmalate dehydratase large subunit: leuC (GSU1903); 3-isopropylmalate/(R)-2-methylmalate dehydratase small subunit: leuD (GSU1902). Then: (2R,3S)-3-Isopropylmalate <=> 2-Isopropylmaleate + H2O (R04001, EC 4.2.1.33). Catalysed by 3-isopropylmalate/(R)-2-methylmalate dehydratase large subunit: leuC; 3-isopropylmalate/(R)-2-methylmalate dehydratase small subunit: leuD.
(3) (2R,3S)-3-Isopropylmalate => 4-Methyl-2-oxopentanoate. (2R,3S)-3-Isopropylmalate + NAD+ <=> (2S)-2-Isopropyl-3-oxosuccinate + NADH + H+ (R04426, EC 1.1.1.85). Catalysed by 3-isopropylmalate dehydrogenase: leuB (GSU2879). Then: 4-Methyl-2-oxopentanoate + CO2 <=> (2S)-2-Isopropyl-3-oxosuccinate (R01652). Non-enzymatic.

[Pyruvate oxidation, pyruvate => acetyl-CoA (module M00307, complete in this genome)]
(1) Pyruvate + Thiamin diphosphate => 2-(alpha-Hydroxyethyl)thiamine diphosphate. Pyruvate + Thiamin diphosphate <=> 2-(alpha-Hydroxyethyl)thiamine diphosphate + CO2 (R00014, EC 1.2.4.1, 2.2.1.6). Catalysed by pyruvate dehydrogenase E1 component subunit alpha: pdhA (GSU2443), bkdA (GSU2654); pyruvate dehydrogenase E1 component subunit beta: pdhB (GSU2436), bkdB (GSU2655); acetolactate synthase I/II/III large subunit: ilvB; acetolactate synthase I/III small subunit: ilvN.
(2) 2-(alpha-Hydroxyethyl)thiamine diphosphate + Enzyme N6-(lipoyl)lysine <=> [Dihydrolipoyllysine-residue acetyltransferase] S-acetyldihydrolipoyllysine + Thiamin diphosphate (R03270, EC 1.2.4.1). Catalysed by pyruvate dehydrogenase E1 component subunit alpha: pdhA, bkdA; pyruvate dehydrogenase E1 component subunit beta: pdhB, bkdB.
(3) [Dihydrolipoyllysine-residue acetyltransferase] S-acetyldihydrolipoyllysine => Acetyl-CoA + Enzyme N6-(dihydrolipoyl)lysine. Acetyl-CoA + Enzyme N6-(dihydrolipoyl)lysine <=> CoA + [Dihydrolipoyllysine-residue acetyltransferase] S-acetyldihydrolipoyllysine (R02569, EC 2.3.1.12). Catalysed by pyruvate dehydrogenase E2 component (dihydrolipoyllysine-residue acetyltransferase): aceF (GSU2435), bkdF (GSU2656).
  Alternative to steps 1-3: Pyruvate => Acetyl-CoA. Pyruvate + CoA + NAD+ <=> Acetyl-CoA + CO2 + NADH + H+ (R00209, EC 1.2.1.104). Catalysed by pyruvate dehydrogenase E1 component subunit alpha: pdhA, bkdA; pyruvate dehydrogenase E1 component subunit beta: pdhB, bkdB; dihydrolipoyl dehydrogenase: lpdA-1 (GSU2446), lpdA-2 (GSU2588); pyruvate dehydrogenase E2 component (dihydrolipoyllysine-residue acetyltransferase): aceF, bkdF. Alternatively: 2 Reduced ferredoxin + Acetyl-CoA + CO2 + 2 H+ <=> 2 Oxidized ferredoxin + Pyruvate + CoA (R01196, EC 1.2.7.1, 1.2.7.11). Catalysed by 2-oxoglutarate/2-oxoacid ferredoxin oxidoreductase subunit alpha: korA (GSU1468), vorA (GSU1861); 2-oxoglutarate/2-oxoacid ferredoxin oxidoreductase subunit beta: korB (GSU1469), vorB (GSU1860); pyruvate-ferredoxin/flavodoxin oxidoreductase: por (GSU0097). Alternatively: Pyruvate + CoA + Oxidized flavodoxin <=> Acetyl-CoA + CO2 + Reduced flavodoxin (R10866, EC 1.2.8.1). Catalysed by pyruvate-ferredoxin/flavodoxin oxidoreductase: por.
(4) Enzyme N6-(dihydrolipoyl)lysine => Enzyme N6-(lipoyl)lysine. Enzyme N6-(dihydrolipoyl)lysine + NAD+ <=> Enzyme N6-(lipoyl)lysine + NADH + H+ (R07618, EC 1.8.1.4). Catalysed by dihydrolipoyl dehydrogenase: lpdA-1, lpdA-2.

[Isoleucine biosynthesis, pyruvate => 2-oxobutanoate (module M00535, partly present)]
(1) Pyruvate => (R)-2-Methylmalate. Reaction R07399. No gene is listed for this step.
(2) (R)-2-Methylmalate => 2-Methylmaleate. (R)-2-Methylmalate <=> 2-Methylmaleate + H2O (R03896, EC 4.2.1.35). Catalysed by 3-isopropylmalate/(R)-2-methylmalate dehydratase large subunit: leuC; 3-isopropylmalate/(R)-2-methylmalate dehydratase small subunit: leuD.
(3) 2-Methylmaleate => D-erythro-3-Methylmalate. 2-Methylmaleate + H2O <=> D-erythro-3-Methylmalate (R03898, EC 4.2.1.35). Catalysed by 3-isopropylmalate/(R)-2-methylmalate dehydratase large subunit: leuC; 3-isopropylmalate/(R)-2-methylmalate dehydratase small subunit: leuD.
(4) D-erythro-3-Methylmalate => 2-Oxobutanoate. 2-Oxobutanoate + CO2 + NADH + H+ <=> D-erythro-3-Methylmalate + NAD+ (R00994, EC 1.1.1.85). Catalysed by 3-isopropylmalate dehydrogenase: leuB.

[Further reactions]
  L-Aspartate => 4-Phospho-L-aspartate. ATP + L-Aspartate <=> ADP + 4-Phospho-L-aspartate (R00480, EC 2.7.2.4). Catalysed by aspartate kinase: GSU1799.
  4-Phospho-L-aspartate => L-Aspartate 4-semialdehyde. L-Aspartate 4-semialdehyde + Orthophosphate + NADP+ <=> 4-Phospho-L-aspartate + NADPH + H+ (R02291, EC 1.2.1.11). Catalysed by aspartate-semialdehyde dehydrogenase: asd (GSU2878).
  Links 2-Oxoglutarate + L-Phenylalanine and L-Glutamate + Phenylpyruvate. L-Phenylalanine + 2-Oxoglutarate <=> Phenylpyruvate + L-Glutamate (R00694, EC 2.6.1.1). Catalysed by aspartate aminotransferase: GSU1242; aspartate aminotransferase: GSU1061.
  Links 2-Oxoglutarate + L-Tyrosine and L-Glutamate + 3-(4-Hydroxyphenyl)pyruvate. L-Tyrosine + 2-Oxoglutarate <=> 3-(4-Hydroxyphenyl)pyruvate + L-Glutamate (R00734, EC 2.6.1.1). Catalysed by aspartate aminotransferase: GSU1242; aspartate aminotransferase: GSU1061.
  2-Oxoglutarate => Succinyl-CoA. 2 Reduced ferredoxin + Succinyl-CoA + CO2 + 2 H+ <=> 2 Oxidized ferredoxin + 2-Oxoglutarate + CoA (R01197, EC 1.2.7.11, 1.2.7.3). Catalysed by 2-oxoglutarate/2-oxoacid ferredoxin oxidoreductase subunit alpha: korA, vorA; 2-oxoglutarate/2-oxoacid ferredoxin oxidoreductase subunit beta: korB, vorB; 2-oxoglutarate ferredoxin oxidoreductase subunit delta: korD (GSU1467), vorD (GSU1862); 2-oxoglutarate ferredoxin oxidoreductase subunit gamma: korC (GSU1470), vorC (GSU1859).
  2-Oxoglutarate => Succinyl-CoA. 2-Oxoglutarate + CoA + NAD+ <=> Succinyl-CoA + CO2 + NADH + H+ (R08549, EC 1.2.1.105). Catalysed by 2-oxoglutarate dehydrogenase E1 component: sucA (GSU2449); dihydrolipoyl dehydrogenase: lpdA-1, lpdA-2; 2-oxoglutarate dehydrogenase E2 component (dihydrolipoamide succinyltransferase): sucB (GSU2448).
  2-Oxoadipate => Glutaryl-CoA. 2-Oxoadipate + CoA + NAD+ <=> Glutaryl-CoA + CO2 + NADH + H+ (R01933, EC 1.2.1.-). Catalysed by dihydrolipoyl dehydrogenase: lpdA-1, lpdA-2; 2-oxoglutarate dehydrogenase E2 component (dihydrolipoamide succinyltransferase): sucB.
  3-Methyl-2-oxobutanoic acid => 2-Methylpropanoyl-CoA. 3-Methyl-2-oxobutanoic acid + CoA + NAD+ <=> 2-Methylpropanoyl-CoA + CO2 + NADH + H+ (R01210, EC 1.2.1.25). Catalysed by dihydrolipoyl dehydrogenase: lpdA-1, lpdA-2; 2-oxoisovalerate dehydrogenase E1 component: GSU3019.
  2-Oxobutanoate <=> (S)-2-Aminobutanoate. (S)-2-Aminobutanoate + 2-Oxoglutarate <=> 2-Oxobutanoate + L-Glutamate (R10991, EC 2.6.1.42). Catalysed by branched-chain amino acid aminotransferase: ilvE.
  (S)-3-Methyl-2-oxopentanoic acid => (S)-2-Methylbutanoyl-CoA. (S)-3-Methyl-2-oxopentanoic acid + CoA + NAD+ <=> (S)-2-Methylbutanoyl-CoA + CO2 + NADH + H+ (R03171, EC 1.2.1.25). Catalysed by dihydrolipoyl dehydrogenase: lpdA-1, lpdA-2; 2-oxoisovalerate dehydrogenase E1 component: GSU3019.
  Oxaloacetate <=> L-Aspartate. L-Aspartate + 2-Oxoglutarate <=> Oxaloacetate + L-Glutamate (R00355, EC 2.6.1.1). Catalysed by aspartate aminotransferase: GSU1242; aspartate aminotransferase: GSU1061.
  alpha-Isopropylmalate => (2R,3S)-3-Isopropylmalate. (2R,3S)-3-Isopropylmalate <=> alpha-Isopropylmalate (R10170, EC 4.2.1.33). Catalysed by 3-isopropylmalate/(R)-2-methylmalate dehydratase large subunit: leuC; 3-isopropylmalate/(R)-2-methylmalate dehydratase small subunit: leuD.
  (2R,3S)-3-Isopropylmalate => 4-Methyl-2-oxopentanoate. (2R,3S)-3-Isopropylmalate + NAD+ <=> 4-Methyl-2-oxopentanoate + CO2 + NADH + H+ (R10052, EC 1.1.1.85). Catalysed by 3-isopropylmalate dehydrogenase: leuB.
  4-Methyl-2-oxopentanoate <=> L-Leucine. L-Leucine + 2-Oxoglutarate <=> 4-Methyl-2-oxopentanoate + L-Glutamate (R01090, EC 2.6.1.42). Catalysed by branched-chain amino acid aminotransferase: ilvE.
  4-Methyl-2-oxopentanoate => 3-Methylbutanoyl-CoA. 4-Methyl-2-oxopentanoate + CoA + NAD+ <=> 3-Methylbutanoyl-CoA + CO2 + NADH + H+ (R01651, EC 1.2.1.25). Catalysed by dihydrolipoyl dehydrogenase: lpdA-1, lpdA-2; 2-oxoisovalerate dehydrogenase E1 component: GSU3019.
  2-(2'-Methylthio)ethylmalic acid <=> 3-(2'-Methylthio)ethylmalic acid (R08620, EC 4.2.1.170). Catalysed by 3-isopropylmalate/(R)-2-methylmalate dehydratase large subunit: leuC.
  Links 2-Oxo-5-methylthiopentanoic acid and Homomethionine. 2-Oxo-5-methylthiopentanoic acid + L-Amino acid <=> Homomethionine + 2-Oxo acid (R08622, EC 2.6.1.-). Catalysed by branched-chain amino acid aminotransferase: ilvE.
  2-(3'-Methylthio)propylmalic acid <=> 3-(3'-Methylthio)propylmalic acid (R08624, EC 4.2.1.170). Catalysed by 3-isopropylmalate/(R)-2-methylmalate dehydratase large subunit: leuC.
  Links 2-Oxo-6-methylthiohexanoic acid and Dihomomethionine. 2-Oxo-6-methylthiohexanoic acid + L-Amino acid <=> Dihomomethionine + 2-Oxo acid (R08626, EC 2.6.1.-). Catalysed by branched-chain amino acid aminotransferase: ilvE.
  2-(4'-Methylthio)butylmalic acid <=> 3-(4'-Methylthio)butylmalic acid (R08628, EC 4.2.1.170). Catalysed by 3-isopropylmalate/(R)-2-methylmalate dehydratase large subunit: leuC.
  2-(5'-Methylthio)pentylmalic acid <=> 3-(5'-Methylthio)pentylmalic acid (R08634, EC 4.2.1.170). Catalysed by 3-isopropylmalate/(R)-2-methylmalate dehydratase large subunit: leuC.
  2-(6'-Methylthio)hexylmalic acid <=> 3-(6'-Methylthio)hexylmalic acid (R08641, EC 4.2.1.170). Catalysed by 3-isopropylmalate/(R)-2-methylmalate dehydratase large subunit: leuC.
  2-(7'-Methylthio)heptylmalic acid <=> 3-(7'-Methylthio)heptylmalic acid (R08645, EC 4.2.1.170). Catalysed by 3-isopropylmalate/(R)-2-methylmalate dehydratase large subunit: leuC.

[Modules complete in this genome]
  Valine/isoleucine biosynthesis, pyruvate => valine / 2-oxobutanoate => isoleucine (M00019)
  Ornithine biosynthesis, glutamate => ornithine (M00028)
  Citrate cycle, first carbon oxidation, oxaloacetate => 2-oxoglutarate (M00010)
  Citrate cycle, second carbon oxidation, 2-oxoglutarate => oxaloacetate (M00011)
  Leucine biosynthesis, 2-oxoisovalerate => 2-oxoisocaproate (M00432)
  Pyruvate oxidation, pyruvate => acetyl-CoA (M00307)
